A KEGG organism pathway
Organism: Stenotrophomonas sp. WZN-1 (Prokaryotes > Bacteria > other Gammaproteobacteria > Stenotrophomonas)
The steps and any description are KEGG's general ones. This genome's genes are matched to them by orthology.

## Reactions
  D-Glucose 1-phosphate => UDP-glucose. UTP + D-Glucose 1-phosphate <=> Diphosphate + UDP-glucose (R00289, EC 2.7.7.9). Catalysed by UTP--glucose-1-phosphate uridylyltransferase: galU (CCR98_08970).
  D-Glucose 1-phosphate <=> D-Glucose 6-phosphate (R08639, EC 5.4.2.2). Catalysed by phosphomannomutase / phosphoglucomutase: CCR98_01640, CCR98_02885.
  D-Glucose => D-Glucose 6-phosphate. ATP + D-Glucose <=> ADP + D-Glucose 6-phosphate (R00299, EC 2.7.1.2). Catalysed by glucokinase: CCR98_08375, CCR98_09495, CCR98_17790.
  D-Glucose 6-phosphate <=> D-Fructose 6-phosphate (R00771, EC 5.3.1.9). Catalysed by glucose-6-phosphate isomerase: CCR98_08330.
  UDP-glucose + D-Glucose 6-phosphate => alpha,alpha'-Trehalose 6-phosphate. UDP-glucose + alpha-D-Glucose 6-phosphate <=> UDP + alpha,alpha'-Trehalose 6-phosphate (R02737, EC 2.4.1.15). Catalysed by trehalose 6-phosphate synthase: otsA (CCR98_16425).
  alpha,alpha'-Trehalose 6-phosphate => alpha,alpha-Trehalose. alpha,alpha'-Trehalose 6-phosphate + H2O <=> alpha,alpha-Trehalose + Orthophosphate (R02778, EC 3.1.3.12). Catalysed by trehalose 6-phosphate phosphatase: otsB (CCR98_16415).
  Cellobiose => D-Glucose. Cellobiose + H2O <=> 2 D-Glucose (R00306, EC 3.2.1.21). Catalysed by beta-glucosidase: CCR98_01925, CCR98_12560.
  Cellodextrin => Cellobiose + D-Glucose. Cellodextrin + (n-2) H2O <=> (n-2) D-Glucose + Cellobiose (R02887, EC 3.2.1.21). Catalysed by beta-glucosidase: CCR98_01925, CCR98_12560.
  Maltose => D-Glucose. Maltose + H2O <=> 2 D-Glucose (R00028, EC 3.2.1.20). Catalysed by alpha-glucosidase: CCR98_05455, CCR98_05465, CCR98_19665.
  Sucrose => D-Glucose + D-Fructose. Sucrose + H2O <=> D-Fructose + D-Glucose (R00801, EC 3.2.1.20). Catalysed by alpha-glucosidase: CCR98_05455, CCR98_05465, CCR98_19665.
  D-Fructose => D-Fructose 6-phosphate. ATP + D-Fructose <=> ADP + D-Fructose 6-phosphate (R00760, EC 2.7.1.4). Catalysed by fructokinase: CCR98_09555.
  beta-D-Glucoside => D-Glucose. beta-D-Glucoside + H2O <=> D-Glucose + ROH (R03527, EC 3.2.1.21). Catalysed by beta-glucosidase: CCR98_01925, CCR98_12560.

Name of this pathway: Starch and sucrose metabolism - Stenotrophomonas sp. WZN-1
KEGG pathway sten00500
Class: Metabolism > Carbohydrate metabolism
